2-methylcitrate cycle II in an organism or community that the file does not name
Subsystem of Leptolyngbya_sp.O-77 (paromita98/RECONSTRUCTION-OF-GENOME-SCALE-METABOLIC-MODEL), a genome-scale metabolic model of an organism or community that the file does not name. It holds 5 reactions and 3 genes.

1. Propanoate:CoA ligase (AMP-forming) (rxn00674_c0), EC 6.2.1.17
   ATP + CoA + Propionate → PPi + H+ + AMP + Propionyl-CoA  (cytosol)
   Genes: NZ_AP017367_1_2776860_2778722
   KEGG R00925; MetaNetX MNXR106753

2. propanoyl-CoA:oxaloacetate C-propanoyltransferase (thioester-hydrolysing, 1-carboxyethyl-forming) (rxn00679_c0), EC 2.3.3.5, 4.1.3.31
   H2O + Oxaloacetate + Propionyl-CoA → H+ + CoA + 2-Methylcitrate  (cytosol)
   Genes: NZ_AP017367_1_415757_414648
   KEGG R00931; MetaNetX MNXR101417

3. ATP:propanoate adenylyltransferase (rxn00986_c0), EC 6.2.1.17
   ATP + Propionate → PPi + Propionyladenylate  (cytosol)
   Genes: NZ_AP017367_1_2776860_2778722
   KEGG R01354; MetaNetX MNXR106947

4. Propionyladenylate:CoA propionyltransferase (rxn00675_c0), EC 6.2.1.17
   CoA + Propionyladenylate → H+ + AMP + Propionyl-CoA  (cytosol)
   Genes: NZ_AP017367_1_2776860_2778722
   KEGG R00926; MetaNetX MNXR106754

5. (2S,3R)-3-Hydroxybutane-1,2,3-tricarboxylate hydro-lyase (rxn03061_c0), EC 4.2.1.99
   Methylisocitrate ⇌ H2O + cis-2-Methylaconitate  (cytosol)
   Genes: NZ_AP017367_1_398996_396423
   KEGG R04425; MetaNetX MNXR101580